One subsystem of 1316413.3 (emmamglass/Bacterial_Pathogens_GENRE_Database), a genome-scale metabolic model of Streptococcus salivarius: 19 reactions and 32 genes.
The model file names no subsystems; reactions are grouped by the subsystem or pathway that their identifiers have in BiGG, VMH, KEGG or MetaCyc, so a group may be only a fragment of its pathway.
Identifiers like rua:D1823_21630 are KEGG genes, often of other species, which seem to stand in for this genome's matching genes.

- Pretyrosine + H+ => H2O + CO2 + L-Phenylalanine in the cytosol. L-Arogenate hydro-lyase (decarboxylating) (EC 4.2.1.51, 4.2.1.91), encoded by rua:D1823_21630 or yro:CH64_3411 or dho:Dia5BBH33_14200 or mhad:B586_04145 or vsa:VSAL_I1534 or paed:G5B38_01345 or ssah:HSISS4_00564 or avi:Avi_0614 or vpd:VAPA_1c49230 or ftn:FTN_0191 or amim:MIM_c06300.
- Oxaloacetate + Pretyrosine <=> L-Aspartate + Prephenate in the cytosol. L-arogenate:2-oxoglutarate aminotransferase (EC 2.6.1.57, 2.6.1.78), encoded by mdv:C5Q96_00430.
- Prephenate + H+ => Phenylpyruvate + H2O + CO2 in the cytosol. Prephenate Dehydratase (EC 4.2.1.51, 4.2.1.91), encoded by rua:D1823_21630 or yro:CH64_3411 or dho:Dia5BBH33_14200 or mhad:B586_04145 or vsa:VSAL_I1534 or paed:G5B38_01345 or ssah:HSISS4_00564 or avi:Avi_0614 or vpd:VAPA_1c49230 or ftn:FTN_0191 or amim:MIM_c06300.
- NAD + Prephenate => NADH + CO2 + p-hydroxyphenylpyruvate in the cytosol. Prephenate Dehydrogenase (EC 1.3.1.12), encoded by ssah:HSISS4_00559.
- Shikimate + NADP <=> 3-Dehydroshikimate + NADPH + H+ in the cytosol. Shikimate 5-Dehydrogenase (EC 1.1.1.25, 1.1.1.282), encoded by ssah:HSISS4_00556 or strs:SSAL8618_03590.
- 5-Dehydroquinate <=> H2O + 3-Dehydroshikimate in the cytosol. 3-DEHYDROQUINATE-DEHYDRATASE-RXN (EC 4.2.1.10), encoded by ssah:HSISS4_00555.
- D-Erythrose4-phosphate + H2O + Phosphoenolpyruvate => Phosphate + DAHP in the cytosol. Dahpsyn-Rxn.N (EC 2.5.1.54, 4.1.2.15), encoded by ssr:SALIVB_1854 or ssah:HSISS4_01635.
- DAHP => 5-Dehydroquinate + Phosphate in the cytosol. 3-Dehydroquinate-Synthase-Rxn.D (EC 4.2.3.4), encoded by ssr:SALIVB_1428.
- ATP + Shikimate <=> ADP + H+ + 3-phosphoshikimate in the cytosol. ATP:shikimate 3-phosphotransferase (EC 2.7.1.71), encoded by ssah:HSISS4_00563.
- 3-phosphoshikimate + Phosphoenolpyruvate => Phosphate + 5-O--1-Carboxyvinyl-3-phosphoshikimate in the cytosol. 3-Phosphoshikimate 1-Carboxyvinyltransferase (EC 2.5.1.19), encoded by ssah:HSISS4_00562.
- 5-O--1-Carboxyvinyl-3-phosphoshikimate => Phosphate + Chorismate in the cytosol. Chorismate Synthase (EC 4.2.3.5), encoded by ssah:HSISS4_00558.
- L-Glutamine + Chorismate => Anthranilate + Pyruvate + L-Glutamate + H+ in the cytosol. ANS (EC 4.1.3.27), encoded by stj:SALIVA_1651 or sen:SACE_5354 or stj:SALIVA_1650.
- Anthranilate + PRPP => PPi + H+ + N-5-phosphoribosyl-anthranilate in the cytosol. ANPRT (EC 2.4.2.18), encoded by daa:AKL17_1428 or stj:SALIVA_1649.
- N-5-phosphoribosyl-anthranilate <=> 1-(2-carboxyphenylamino)-1-deoxyribulose 5-phosphate in the cytosol. Pra Isomerase (EC 5.3.1.24), encoded by stj:SALIVA_1647.
- H+ + 1-(2-carboxyphenylamino)-1-deoxyribulose 5-phosphate => H2O + CO2 + Indoleglycerol phosphate in the cytosol. 1-(2-Carboxyphenylamino)-1-deoxy-D-ribulose-5-phosphate (EC 4.1.1.48), encoded by stj:SALIVA_1648.
- Indoleglycerol phosphate <=> Glyceraldehyde3-phosphate + indol in the cytosol. (1S,2R)-1-C-(Indol-3-Yl)Glycerol 3-Phosphate D-Glyceraldehyde-3-Phosphate-Lyase (EC 4.1.2.8, 4.2.1.20), encoded by ssr:SALIVB_1686 or ssr:SALIVB_1687.
- L-Serine + indol => L-Tryptophan + H2O in the cytosol. L-Serine hydro-lyase (adding indoleglycerol-phosphate) (EC 4.2.1.122, 4.2.1.20), encoded by ssr:SALIVB_1686 or ssr:SALIVB_1687.
- NH3 + Chorismate => H2O + Pyruvate + H+ + Anthranilate in the cytosol. Chorismate Pyruvate-Lyase (Amino-Accepting; Anthranilate-Forming) (EC 4.1.3.27), encoded by stj:SALIVA_1651 or sen:SACE_5354 or stj:SALIVA_1650.
- Chorismate => Prephenate in the cytosol. Chorismate Mutase (EC 5.4.99.5), encoded by ssah:HSISS4_00802.

Subsystem: Phenylalanine, tyrosine and tryptophan biosynthesis